GCF_019130895.1 (pascalaldo/bigg_models_data): Transport (part 1 of 2)
Organism: an organism or community that the file does not name
126 reactions and 178 genes.
The model file names no subsystems; reactions are grouped by the subsystem or pathway that their identifiers have in BiGG, VMH, KEGG or MetaCyc, so a group may be only a fragment of its pathway.

reaction | equation | compartment | EC | gene rule | PMID
2  hydroxymethyl phenol transport inout via proton symport | 2 Hydroxymethyl phenol [extracellular space] + H+ [extracellular space] ⇌ 2 Hydroxymethyl phenol [cytosol] + H+ [cytosol] | several | - | - | -
2 Phosphoglycolate transport inout via proton symport | 2-Phosphoglycolate [extracellular space] + H+ [extracellular space] ⇌ 2-Phosphoglycolate [cytosol] + H+ [cytosol] | several | - | - | -
N-Acetyl-D-glucosamine transport via PEP:Pyr PTS | N-Acetyl-D-glucosamine [extracellular space] + Phosphoenolpyruvate [cytosol] → N-Acetyl-D-glucosamine 6-phosphate [cytosol] + Pyruvate [cytosol] | several | - | CLOINNGCF_019130895_22635 or (CLOINNGCF_019130895_11485 and CLOINNGCF_019130895_16015) or (CLOINNGCF_019130895_03255 and CLOINNGCF_019130895_11485 and CLOINNGCF_019130895_16015) | -
Galactose transport via PTS | D-Galactose [extracellular space] + Phosphoenolpyruvate [cytosol] ⇌ D-Galactose 6-phosphate [cytosol] + Pyruvate [cytosol] | several | - | CLOINNGCF_019130895_04535 and CLOINNGCF_019130895_11485 and CLOINNGCF_019130895_16015 | -
Lactose transport via PEP:Pyr PTS | Lactose [extracellular space] + Phosphoenolpyruvate [cytosol] ⇌ Lactose-6-phosphate [cytosol] + Pyruvate [cytosol] | several | - | CLOINNGCF_019130895_04535 | -
Dipeptide transport via ABC system ala-gln | Ala-Gln [extracellular space] + ATP [cytosol] + H2O [cytosol] → ADP [cytosol] + Ala-Gln [cytosol] + H+ [cytosol] + Phosphate [cytosol] | several | - | - | -
Dipeptide transport via ABC system ala-gly | L-alanylglycine [extracellular space] + ATP [cytosol] + H2O [cytosol] → ADP [cytosol] + L-alanylglycine [cytosol] + H+ [cytosol] + Phosphate [cytosol] | several | - | - | -
Dipeptide transport via ABC system ala-his | Ala-His [extracellular space] + ATP [cytosol] + H2O [cytosol] → ADP [cytosol] + Ala-His [cytosol] + H+ [cytosol] + Phosphate [cytosol] | several | - | - | -
Dipeptide transport via ABC system ala-leu | Ala-Leu [extracellular space] + ATP [cytosol] + H2O [cytosol] → ADP [cytosol] + Ala-Leu [cytosol] + H+ [cytosol] + Phosphate [cytosol] | several | - | - | -
Dipeptide transport via ABC system ala-thr | Ala-L-Thr-L [extracellular space] + ATP [cytosol] + H2O [cytosol] → ADP [cytosol] + Ala-L-Thr-L [cytosol] + H+ [cytosol] + Phosphate [cytosol] | several | - | - | -
L-alanine transport via ABC system | L-Alanine [extracellular space] + ATP [cytosol] + H2O [cytosol] → ADP [cytosol] + L-Alanine [cytosol] + H+ [cytosol] + Phosphate [cytosol] | several | - | CLOINNGCF_019130895_07915 or CLOINNGCF_019130895_10595 or CLOINNGCF_019130895_10600 or (CLOINNGCF_019130895_14085 and CLOINNGCF_019130895_14090 and CLOINNGCF_019130895_14095 and CLOINNGCF_019130895_14100 and CLOINNGCF_019130895_14105) | -
Arbutin transport via PEPPyr PTS | Arbutin [extracellular space] + Phosphoenolpyruvate [cytosol] → Arbutin 6-phosphate [cytosol] + Pyruvate [cytosol] | several | - | CLOINNGCF_019130895_17750 or (CLOINNGCF_019130895_11485 and CLOINNGCF_019130895_16015) or (CLOINNGCF_019130895_11485 and CLOINNGCF_019130895_16015 and CLOINNGCF_019130895_22635) | -
L-arabinose transport via ABC system | L-Arabinose [extracellular space] + ATP [cytosol] + H2O [cytosol] → ADP [cytosol] + L-Arabinose [cytosol] + H+ [cytosol] + Phosphate [cytosol] | several | 3.6.3.17 | CLOINNGCF_019130895_12955 and CLOINNGCF_019130895_12960 | -
L-arabinose transport via proton symport | L-Arabinose [extracellular space] + H+ [extracellular space] → L-Arabinose [cytosol] + H+ [cytosol] | several | - | CLOINNGCF_019130895_07070 | -
L-ascorbate transport via PEP:Pyr PTS | L-Ascorbate [extracellular space] + Phosphoenolpyruvate [cytosol] → L-ascorbate-6-phosphate [cytosol] + Pyruvate [cytosol] | several | - | CLOINNGCF_019130895_06855 and CLOINNGCF_019130895_06860 and CLOINNGCF_019130895_11485 and CLOINNGCF_019130895_16015 | -
L-aspartate transport via ABC system | L-Aspartate [extracellular space] + ATP [cytosol] + H2O [cytosol] → ADP [cytosol] + L-Aspartate [cytosol] + H+ [cytosol] + Phosphate [cytosol] | several | 3.6.3.21 | CLOINNGCF_019130895_07915 or CLOINNGCF_019130895_10595 or CLOINNGCF_019130895_10600 or (CLOINNGCF_019130895_07920 and CLOINNGCF_019130895_09880) | -
Biotin ABC transporter | ATP [cytosol] + Biotin [extracellular space] + H2O [cytosol] → ADP [cytosol] + Biotin [cytosol] + H+ [cytosol] + Phosphate [cytosol] | several | - | CLOINNGCF_019130895_12195 and CLOINNGCF_019130895_12200 and CLOINNGCF_019130895_12205 | -
Calcium efflux  via ABC system | ATP [cytosol] + Calcium [cytosol] + H2O [cytosol] → ADP [cytosol] + Calcium [extracellular space] + H+ [cytosol] + Phosphate [cytosol] | several | 3.6.3.8 | CLOINNGCF_019130895_08035 | -
Cadmium transport out via ABC system | ATP [cytosol] + Cadmium [cytosol] + H2O [cytosol] → ADP [cytosol] + Cadmium [extracellular space] + H+ [cytosol] + Phosphate [cytosol] | several | 3.6.3.3, 3.6.3.46 | CLOINNGCF_019130895_12550 | -
Choline sulfate transport in via ABC system | ATP [cytosol] + Choline sulfate [extracellular space] + H2O [cytosol] → ADP [cytosol] + Choline sulfate [cytosol] + H+ [cytosol] + Phosphate [cytosol] | several | - | CLOINNGCF_019130895_05545 or CLOINNGCF_019130895_23200 | -
L-cysteine transport via ABC system | ATP [cytosol] + L-Cysteine [extracellular space] + H2O [cytosol] → ADP [cytosol] + L-Cysteine [cytosol] + H+ [cytosol] + Phosphate [cytosol] | several | 3.6.3.21 | CLOINNGCF_019130895_05665 or CLOINNGCF_019130895_07915 or CLOINNGCF_019130895_10595 or CLOINNGCF_019130895_10600 | -
D-alanine transport via proton symport | D-Alanine [extracellular space] + H+ [extracellular space] → D-Alanine [cytosol] + H+ [cytosol] | several | - | CLOINNGCF_019130895_10445 or CLOINNGCF_019130895_12530 | -
Dipeptide transport via ABC system  ala asp | Ala L asp L [extracellular space] + ATP [cytosol] + H2O [cytosol] → ADP [cytosol] + Ala L asp L [cytosol] + H+ [cytosol] + Phosphate [cytosol] | several | - | CLOINNGCF_019130895_14010 and CLOINNGCF_019130895_14065 and CLOINNGCF_019130895_14070 and CLOINNGCF_019130895_14075 | -
Dipeptide transport via ABC system  gly glu | ATP [cytosol] + Gly glu L [extracellular space] + H2O [cytosol] → ADP [cytosol] + Gly glu L [cytosol] + H+ [cytosol] + Phosphate [cytosol] | several | - | CLOINNGCF_019130895_14010 and CLOINNGCF_019130895_14065 and CLOINNGCF_019130895_14070 and CLOINNGCF_019130895_14075 | -
Dipeptide transport via ABC system  met ala | ATP [cytosol] + H2O [cytosol] + Met L ala L C8H16N2O3S [extracellular space] → ADP [cytosol] + H+ [cytosol] + Met L ala L C8H16N2O3S [cytosol] + Phosphate [cytosol] | several | - | CLOINNGCF_019130895_14010 and CLOINNGCF_019130895_14065 and CLOINNGCF_019130895_14070 and CLOINNGCF_019130895_14075 | -
Dipeptide transport via ABC system  gly asp | ATP [cytosol] + Gly asp L [extracellular space] + H2O [cytosol] → ADP [cytosol] + Gly asp L [cytosol] + H+ [cytosol] + Phosphate [cytosol] | several | - | CLOINNGCF_019130895_14010 and CLOINNGCF_019130895_14065 and CLOINNGCF_019130895_14070 and CLOINNGCF_019130895_14075 | -
Dipeptide transport via ABC system  gly pro L | ATP [cytosol] + Gly pro L C7H12N2O3 [extracellular space] + H2O [cytosol] → ADP [cytosol] + Gly pro L C7H12N2O3 [cytosol] + H+ [cytosol] + Phosphate [cytosol] | several | - | CLOINNGCF_019130895_14010 and CLOINNGCF_019130895_14065 and CLOINNGCF_019130895_14070 and CLOINNGCF_019130895_14075 | -
Dipeptide transport via ABC system  cgly | ATP [cytosol] + Cys Gly [extracellular space] + H2O [cytosol] → ADP [cytosol] + Cys Gly [cytosol] + H+ [cytosol] + Phosphate [cytosol] | several | - | CLOINNGCF_019130895_14010 and CLOINNGCF_019130895_14065 and CLOINNGCF_019130895_14070 and CLOINNGCF_019130895_14075 | -
Dipeptide transport via ABC system  ala glu | Ala L glu L [extracellular space] + ATP [cytosol] + H2O [cytosol] → ADP [cytosol] + Ala L glu L [cytosol] + H+ [cytosol] + Phosphate [cytosol] | several | - | CLOINNGCF_019130895_14010 and CLOINNGCF_019130895_14065 and CLOINNGCF_019130895_14070 and CLOINNGCF_019130895_14075 | -
Dipeptide transport via ABC system  gly asn | ATP [cytosol] + Gly asn L [extracellular space] + H2O [cytosol] → ADP [cytosol] + Gly asn L [cytosol] + H+ [cytosol] + Phosphate [cytosol] | several | - | CLOINNGCF_019130895_14010 and CLOINNGCF_019130895_14065 and CLOINNGCF_019130895_14070 and CLOINNGCF_019130895_14075 | -
D-serine transport via proton symport | H+ [extracellular space] + D-Serine [extracellular space] → H+ [cytosol] + D-Serine [cytosol] | several | - | CLOINNGCF_019130895_12530 | -
Iron (II) transport via ABC system | ATP [cytosol] + Fe2+ [extracellular space] + H2O [cytosol] → ADP [cytosol] + Fe2+ [cytosol] + H+ [cytosol] + Phosphate [cytosol] | several | - | CLOINNGCF_019130895_00630 or CLOINNGCF_019130895_02550 or CLOINNGCF_019130895_09825 or CLOINNGCF_019130895_15255 or CLOINNGCF_019130895_22080 or (CLOINNGCF_019130895_15250 and CLOINNGCF_019130895_15255) | -
Iron (III) transport via ABC system | ATP [cytosol] + Iron (Fe3+) [extracellular space] + H2O [cytosol] → ADP [cytosol] + Iron (Fe3+) [cytosol] + H+ [cytosol] + Phosphate [cytosol] | several | 3.6.3.30 | CLOINNGCF_019130895_12240 or CLOINNGCF_019130895_17495 or CLOINNGCF_019130895_17500 or CLOINNGCF_019130895_17505 or CLOINNGCF_019130895_23410 or (CLOINNGCF_019130895_17495 and CLOINNGCF_019130895_17500) or (CLOINNGCF_019130895_17495 and CLOINNGCF_019130895_17505) or (CLOINNGCF_019130895_17500 and CLOINNGCF_019130895_17505) or (CLOINNGCF_019130895_17495 and CLOINNGCF_019130895_17500 and CLOINNGCF_019130895_17505) | -
Iron  III  dicitrate transport via ABC system | ATP [cytosol] + 2 Citrate [extracellular space] + Iron (Fe3+) [extracellular space] + H2O [cytosol] → ADP [cytosol] + 2 Citrate [cytosol] + Iron (Fe3+) [cytosol] + H+ [cytosol] + Phosphate [cytosol] | several | - | CLOINNGCF_019130895_17495 or CLOINNGCF_019130895_17505 or (CLOINNGCF_019130895_17495 and CLOINNGCF_019130895_17505) | -
D-fructose transport via PEP:Pyr PTS | D-Fructose [extracellular space] + Phosphoenolpyruvate [cytosol] → D-Fructose 1-phosphate [cytosol] + Pyruvate [cytosol] | several | - | CLOINNGCF_019130895_14650 or CLOINNGCF_019130895_16180 or (CLOINNGCF_019130895_03100 and CLOINNGCF_019130895_03105) or (CLOINNGCF_019130895_03275 and CLOINNGCF_019130895_03280) or (CLOINNGCF_019130895_06885 and CLOINNGCF_019130895_10670) or (CLOINNGCF_019130895_24505 and CLOINNGCF_019130895_24510) or (CLOINNGCF_019130895_09835 and CLOINNGCF_019130895_11485 and CLOINNGCF_019130895_16015) or (CLOINNGCF_019130895_09840 and CLOINNGCF_019130895_11485 and CLOINNGCF_019130895_16015) or (CLOINNGCF_019130895_09845 and CLOINNGCF_019130895_11485 and CLOINNGCF_019130895_16015) or (CLOINNGCF_019130895_11205 and CLOINNGCF_019130895_11210 and CLOINNGCF_019130895_15210) or (CLOINNGCF_019130895_11485 and CLOINNGCF_019130895_14650 and CLOINNGCF_019130895_16015) or (CLOINNGCF_019130895_11485 and CLOINNGCF_019130895_16015 and CLOINNGCF_019130895_16185) or (CLOINNGCF_019130895_11485 and CLOINNGCF_019130895_16015 and CLOINNGCF_019130895_18645) or (CLOINNGCF_019130895_01225 and CLOINNGCF_019130895_13375 and CLOINNGCF_019130895_13880 and CLOINNGCF_019130895_23660) or (CLOINNGCF_019130895_02950 and CLOINNGCF_019130895_14405 and CLOINNGCF_019130895_14410 and CLOINNGCF_019130895_23745) or (CLOINNGCF_019130895_07590 and CLOINNGCF_019130895_07595 and CLOINNGCF_019130895_07600 and CLOINNGCF_019130895_07610) or (CLOINNGCF_019130895_03025 and CLOINNGCF_019130895_08815 and CLOINNGCF_019130895_11485 and CLOINNGCF_019130895_16015 and CLOINNGCF_019130895_23750) | -
Galactitol transport via PEP:Pyr PTS | Galactitol [extracellular space] + Phosphoenolpyruvate [cytosol] → Galactitol 1-phosphate [cytosol] + Pyruvate [cytosol] | several | - | (CLOINNGCF_019130895_11485 and CLOINNGCF_019130895_16015) or (CLOINNGCF_019130895_06670 and CLOINNGCF_019130895_22595 and CLOINNGCF_019130895_23920) or (CLOINNGCF_019130895_06675 and CLOINNGCF_019130895_22600 and CLOINNGCF_019130895_24655) or (CLOINNGCF_019130895_17000 and CLOINNGCF_019130895_24655 and CLOINNGCF_019130895_24665) or (CLOINNGCF_019130895_11485 and CLOINNGCF_019130895_16015 and CLOINNGCF_019130895_22595 and CLOINNGCF_019130895_23920 and CLOINNGCF_019130895_24655) | -
D-glucosamine transport via PEP:Pyr PTS | D-Glucosamine [extracellular space] + Phosphoenolpyruvate [cytosol] → D-Glucosamine 6-phosphate [cytosol] + Pyruvate [cytosol] | several | - | CLOINNGCF_019130895_08470 or CLOINNGCF_019130895_22635 or (CLOINNGCF_019130895_11485 and CLOINNGCF_019130895_16015) or (CLOINNGCF_019130895_11485 and CLOINNGCF_019130895_12700 and CLOINNGCF_019130895_16015) | -
D-glucose transport via ABC system | ATP [cytosol] + D-Glucose [extracellular space] + H2O [cytosol] → ADP [cytosol] + D-Glucose [cytosol] + H+ [cytosol] + Phosphate [cytosol] | several | 3.6.3.17 | CLOINNGCF_019130895_23370 or (CLOINNGCF_019130895_12955 and CLOINNGCF_019130895_12960 and CLOINNGCF_019130895_24590) | -
D-glucose transport via PEP:Pyr PTS | D-Glucose [extracellular space] + Phosphoenolpyruvate [cytosol] → D-Glucose 6-phosphate [cytosol] + Pyruvate [cytosol] | several | - | CLOINNGCF_019130895_05720 or CLOINNGCF_019130895_08470 or CLOINNGCF_019130895_12710 or CLOINNGCF_019130895_13435 or (CLOINNGCF_019130895_02870 and CLOINNGCF_019130895_17750) or (CLOINNGCF_019130895_03255 and CLOINNGCF_019130895_11485 and CLOINNGCF_019130895_16015) or (CLOINNGCF_019130895_09835 and CLOINNGCF_019130895_11485 and CLOINNGCF_019130895_16015) or (CLOINNGCF_019130895_09840 and CLOINNGCF_019130895_11485 and CLOINNGCF_019130895_16015) or (CLOINNGCF_019130895_09845 and CLOINNGCF_019130895_11485 and CLOINNGCF_019130895_16015) or (CLOINNGCF_019130895_03255 and CLOINNGCF_019130895_09855 and CLOINNGCF_019130895_11485 and CLOINNGCF_019130895_16015) | -
L-glutamine transport via ABC system | ATP [cytosol] + L-Glutamine [extracellular space] + H2O [cytosol] → ADP [cytosol] + L-Glutamine [cytosol] + H+ [cytosol] + Phosphate [cytosol] | several | 3.6.3.21 | CLOINNGCF_019130895_05665 or CLOINNGCF_019130895_07915 or CLOINNGCF_019130895_10595 or CLOINNGCF_019130895_10600 | -
L-glutamate transport via ABC system | ATP [cytosol] + L-Glutamate [extracellular space] + H2O [cytosol] → ADP [cytosol] + L-Glutamate [cytosol] + H+ [cytosol] + Phosphate [cytosol] | several | 3.6.3.21 | CLOINNGCF_019130895_07915 or CLOINNGCF_019130895_10595 or CLOINNGCF_019130895_10600 or (CLOINNGCF_019130895_07920 and CLOINNGCF_019130895_09880) | -
Na+/glutamate symport | L-Glutamate [extracellular space] + Sodium [extracellular space] → L-Glutamate [cytosol] + Sodium [cytosol] | several | - | CLOINNGCF_019130895_12215 | -
Glycine betaine transport via ABC system | ATP [cytosol] + Glycine betaine [extracellular space] + H2O [cytosol] → ADP [cytosol] + Glycine betaine [cytosol] + H+ [cytosol] + Phosphate [cytosol] | several | - | CLOINNGCF_019130895_05545 or CLOINNGCF_019130895_15775 or CLOINNGCF_019130895_23200 or (CLOINNGCF_019130895_13065 and CLOINNGCF_019130895_13070 and CLOINNGCF_019130895_23200) | -
Sn-Glycerol 3-phosphate transport via ABC system | ATP [cytosol] + Glycerol 3-phosphate [extracellular space] + H2O [cytosol] → ADP [cytosol] + Glycerol 3-phosphate [cytosol] + H+ [cytosol] + Phosphate [cytosol] | several | 3.6.3.20 | CLOINNGCF_019130895_24590 | -
Gly-Cys ABC transporters | ATP [cytosol] + Gly-Cys [extracellular space] + H2O [cytosol] → ADP [cytosol] + Gly-Cys [cytosol] + Phosphate [cytosol] | several | - | - | -
Dipeptide transport via ABC system gly-gln | ATP [cytosol] + Gly-Gln [extracellular space] + H2O [cytosol] → ADP [cytosol] + Gly-Gln [cytosol] + H+ [cytosol] + Phosphate [cytosol] | several | - | - | -
Tripeptide transport | ATP [cytosol] + Glycine-glycine-glutamine tripeptide [extracellular space] + H2O [cytosol] → ADP [cytosol] + Glycine-glycine-glutamine tripeptide [cytosol] + H+ [cytosol] + Phosphate [cytosol] | several | - | - | -
Gly-Leu ABC transporters | ATP [cytosol] + Gly-Leu [extracellular space] + H2O [cytosol] → ADP [cytosol] + Gly-Leu [cytosol] + Phosphate [cytosol] | several | - | - | -
Dipeptide transport via ABC system gly-met | ATP [cytosol] + Gly-Met [extracellular space] + H2O [cytosol] → ADP [cytosol] + Gly-Met [cytosol] + H+ [cytosol] + Phosphate [cytosol] | several | - | - | -
Gly-Phe ABC transporters | ATP [cytosol] + Gly-Phe [extracellular space] + H2O [cytosol] → ADP [cytosol] + Gly-Phe [cytosol] + Phosphate [cytosol] | several | - | - | -
Gly-Try ABC transporters | ATP [cytosol] + Gly-Tyr [extracellular space] + H2O [cytosol] → ADP [cytosol] + Gly-Tyr [cytosol] + Phosphate [cytosol] | several | - | - | -
Glutathione transport | ATP [cytosol] + Reduced glutathione [extracellular space] + H2O [cytosol] → ADP [cytosol] + Reduced glutathione [cytosol] + H+ [cytosol] + Phosphate [cytosol] | several | - | CLOINNGCF_019130895_05665 or CLOINNGCF_019130895_09880 or CLOINNGCF_019130895_23410 or (CLOINNGCF_019130895_15990 and CLOINNGCF_019130895_23410) | -
H2s transport (diffusion) | Hydrogen sulfide [cytosol] ⇌ Hydrogen sulfide [extracellular space] | several | - | none (spontaneous) | -
L-histidine transport via ABC system | ATP [cytosol] + H2O [cytosol] + L-Histidine [extracellular space] → ADP [cytosol] + H+ [cytosol] + L-Histidine [cytosol] + Phosphate [cytosol] | several | 3.6.3.21 | CLOINNGCF_019130895_07915 or CLOINNGCF_019130895_10595 or CLOINNGCF_019130895_10600 | -
Hydroquinone transport inout via proton symport | H+ [extracellular space] + Hydroquinone [extracellular space] ⇌ H+ [cytosol] + Hydroquinone [cytosol] | several | - | - | -
L-isoleucine transport via ABC system | ATP [cytosol] + H2O [cytosol] + L-Isoleucine [extracellular space] → ADP [cytosol] + H+ [cytosol] + L-Isoleucine [cytosol] + Phosphate [cytosol] | several | - | CLOINNGCF_019130895_07915 or CLOINNGCF_019130895_10595 or CLOINNGCF_019130895_10600 or (CLOINNGCF_019130895_14085 and CLOINNGCF_019130895_14090 and CLOINNGCF_019130895_14095 and CLOINNGCF_019130895_14100 and CLOINNGCF_019130895_14105) | -
L isoleucine reversible transport via proton symport | H+ [extracellular space] + L-Isoleucine [extracellular space] → H+ [cytosol] + L-Isoleucine [cytosol] | several | - | CLOINNGCF_019130895_00975 or CLOINNGCF_019130895_23380 or (CLOINNGCF_019130895_23380 and CLOINNGCF_019130895_23385) | -
Inositol transport in via ABC transport | ATP [cytosol] + H2O [cytosol] + Myo-Inositol [extracellular space] → ADP [cytosol] + H+ [cytosol] + Myo-Inositol [cytosol] + Phosphate [cytosol] | several | - | CLOINNGCF_019130895_23370 | -
Potassium ABC transporter | ATP [cytosol] + H2O [cytosol] + Potassium [extracellular space] → ADP [cytosol] + H+ [cytosol] + Potassium [cytosol] + Phosphate [cytosol] | several | 3.6.3.10, 3.6.3.12 | CLOINNGCF_019130895_20480 or (CLOINNGCF_019130895_20470 and CLOINNGCF_019130895_20475) | -
Potassium transport via uniport (facilitated diffusion) | Potassium [extracellular space] ⇌ Potassium [cytosol] | several | - | CLOINNGCF_019130895_20445 or CLOINNGCF_019130895_21770 or (CLOINNGCF_019130895_20450 and CLOINNGCF_019130895_20455) | -
Lactose transport via ABC system (import) | ATP [cytosol] + H2O [cytosol] + Lactose [extracellular space] → ADP [cytosol] + H+ [cytosol] + Lactose [cytosol] + Phosphate [cytosol] | several | - | CLOINNGCF_019130895_12955 | -